B_vulgatus_HM_720 (behzadk/ParaGEM): Nucleotide Metabolism
Organism: an organism or community that the file does not name
3 reactions and 3 genes.
The model file names no subsystems; reactions are grouped by the subsystem or pathway that their identifiers have in BiGG, VMH, KEGG or MetaCyc, so a group may be only a fragment of its pathway.

reaction | equation | compartment | EC | gene rule | PMID
ADK2: Adenylate kinase (Inorganic triphosphate) | AMP + Inorganic triphosphate <-> ADP + Diphosphate | cytosol | 2.7.4.3 | EIY72799_1 | -
CMPDAi: CMP deaminase | CMP + H+ + H2O -> Ammonium + UMP | cytosol | 3.5.4.12 | EIY82557_1 | -
CTPS1: CTP synthase  NH3 | ATP + Ammonium + UTP -> ADP + CTP + 2 H+ + Phosphate | cytosol | 6.3.4.2 | EIY74831_1 | -